One subsystem of 2676754.3 (emmamglass/Gardnerella_Pangenome), a genome-scale metabolic model of Bifidobacteriaceae bacterium NR002: 6 reactions and 3 genes.
The model file names no subsystems; reactions are grouped by the subsystem or pathway that their identifiers have in BiGG, VMH, KEGG or MetaCyc, so a group may be only a fragment of its pathway.
The model names genes by KEGG entries, such as rha:RHA1_ro06665. These are probably homologs, not this organism's own genes.

reaction | equation | compartment | EC | gene rule | PMID
Aminodeoxychorismate Synthase | L-Glutamine + Chorismate <=> ADC + L-Glutamate | cytosol | 2.6.1.85 | rha:RHA1_ro06665 | -
Folylpolyglutamate synthase | ATP + L-Glutamate + Tetrahydrofolate <=> THF-L-glutamate + ADP + Phosphate + H+ | cytosol | 6.3.2.17 | gva:HMPREF0424_0464 | -
Tetrahydrofolyl-[Glu](n):L-glutamate gamma-ligase (ADP-forming) | ATP + L-Glutamate <=> ADP + Phosphate + THF-L-glutamate | cytosol | 6.3.2.17 | gva:HMPREF0424_0464 | -
7,8-dihydrofolate synthetase | Dihydropteroate + ATP + L-Glutamate => ADP + Phosphate + H+ + Dihydrofolate | cytosol | 6.3.2.12, 6.3.2.17 | gva:HMPREF0424_0464 | -
Dihydroneopterin Aldolase | Dihydroneopterin <=> Glycolaldehyde + 6-hydroxymethyl dihydropterin | cytosol | 4.1.2.25 | gvg:HMPREF0421_20443 | -
2-amino-4-hydroxy-6-hydroxymethyldihydropteridine diphosphokinase | 6-hydroxymethyl dihydropterin + ATP <=> 2-Amino-4-hydroxy-6-hydroxymethyl-7-8-dihydropteridinediphosphate + AMP + 2 H+ | cytosol | 2.7.6.3 | gvg:HMPREF0421_20443 | -

Genes: rha:RHA1_ro06665, gva:HMPREF0424_0464, gvg:HMPREF0421_20443

Subsystem: Folate biosynthesis